Fatty acid biosynthesis in Rickettsia typhi str. TH1527
Subsystem of 1003201.3 (emmamglass/PATHGENN), a genome-scale metabolic model of Rickettsia typhi str. TH1527. It holds 38 reactions and 6 genes.
The model file names no subsystems; reactions are grouped by the subsystem or pathway that their identifiers have in BiGG, VMH, KEGG or MetaCyc, so a group may be only a fragment of its pathway.
Identifiers like rty:RT0007 are KEGG genes, often of other species, which seem to stand in for this genome's matching genes.

1. Fatty-Acid Synthase, EC 2.3.1.85, 2.3.1.86, 4.2.1.58
   (R)-3-Hydroxyoctanoyl-[acyl-carrier protein] <=> (2E)-Octenoyl-[acp] + H2O  (cytosol)
   Genes: rty:RT0007

2. Enoyl-[Acyl-Carrier-Protein] Reductase (Nadph) (N-C8:0), EC 1.3.1.10, 1.3.1.39, 2.3.1.85
   NADPH + H+ + (2E)-Octenoyl-[acp] <=> NADP + Octanoyl-ACP  (cytosol)
   Genes: rty:RT0353

3. 3-oxo-decanoyl-[acyl-carrier protein] synthase, EC 2.3.1.179, 2.3.1.180, 2.3.1.41
   Octanoyl-ACP + Malonyl-acyl-carrierprotein- <=> 3-oxodecanoyl-acp + CO2 + ACP  (cytosol)
   Genes: rty:RT0750

4. (3R)-3-Hydroxydecanoyl-[acyl-carrier-protein]:NADP+ oxidoreductase, EC 1.1.1.100, 2.3.1.85, 2.3.1.86
   NADP + (R)-3-Hydroxydecanoyl-[acyl-carrier protein] <=> NADPH + H+ + 3-oxodecanoyl-acp  (cytosol)
   Genes: rty:RT0748

5. 3-oxo-hexanoyl-[acyl-carrier protein] synthase, EC 2.3.1.179, 2.3.1.180, 2.3.1.41
   Butyryl-ACP + Malonyl-acyl-carrierprotein- <=> 3-Oxohexanoyl-[acp] + CO2 + ACP  (cytosol)
   Genes: rty:RT0750

6. 3-Hydroxyhexanoyl-[Acyl-Carrier Protein] Reductase, EC 1.1.1.100, 2.3.1.85, 2.3.1.86
   NADP + D-3-Hydroxyhexanoyl-[acp] <=> NADPH + 3-Oxohexanoyl-[acp]  (cytosol)
   Genes: rty:RT0748

7. 3-oxoacyl-[acyl-carrier-protein] synthase, EC 2.3.1.179, 2.3.1.180, 2.3.1.41
   Myristoyl-ACP + Malonyl-acyl-carrierprotein- <=> 3-oxohexadecanoyl-acp + CO2 + ACP  (cytosol)
   Genes: rty:RT0750

8. (3R)-3-Hydroxypalmitoyl-[acyl-carrier-protein]:NADP+ oxidoreductase, EC 1.1.1.100, 2.3.1.85, 2.3.1.86
   NADP + 2 H+ + R-3-hydroxypalmitoyl-acyl-carrierprotein- <=> NADPH + 3-oxohexadecanoyl-acp  (cytosol)
   Genes: rty:RT0748

9. Beta-Ketoacyl-Acp Synthetase, EC 2.3.1.179, 2.3.1.180, 2.3.1.41
   Dodecanoyl-ACP + Malonyl-acyl-carrierprotein- <=> 3-oxotetradecanoyl-acp + CO2 + ACP  (cytosol)
   Genes: rty:RT0750

10. 3-Oxo-Meristoyl-[Acyl-Carrier Protein] Reductase, EC 1.1.1.100, 2.3.1.85, 2.3.1.86
   NADP + HMA <=> NADPH + 3-oxotetradecanoyl-acp  (cytosol)
   Genes: rty:RT0748

11. 3-oxo-octanoyl-[acyl-carrier protein] synthase, EC 2.3.1.179, 2.3.1.180, 2.3.1.41
   Hexanoyl-ACP + H+ + Malonyl-acyl-carrierprotein- <=> 3-oxooctanoyl-acp + CO2 + ACP  (cytosol)
   Genes: rty:RT0750

12. (3R)-3-Hydroxyoctanoyl-[acyl-carrier-protein]:NADP+ oxidoreductase, EC 1.1.1.100, 2.3.1.85, 2.3.1.86
   NADP + (R)-3-Hydroxyoctanoyl-[acyl-carrier protein] <=> NADPH + H+ + 3-oxooctanoyl-acp  (cytosol)
   Genes: rty:RT0748

13. Acetoacetyl-[Acyl-Carrier Protein] Synthase, EC 2.3.1.179, 2.3.1.180, 2.3.1.41
   Acetyl-ACP + Malonyl-acyl-carrierprotein- <=> Acetoacetyl-ACP + CO2 + ACP  (cytosol)
   Genes: rty:RT0750

14. (3R)-3-Hydroxybutanoyl-[acyl-carrier protein]:NADP+ oxidoreductase, EC 1.1.1.100, 2.3.1.85, 2.3.1.86
   NADP + (R)-3-Hydroxybutanoyl-[acyl-carrier protein] <=> NADPH + Acetoacetyl-ACP  (cytosol)
   Genes: rty:RT0748

15. 3-oxo-dodecanoyl-[acyl-carrier protein] synthase, EC 2.3.1.179, 2.3.1.180, 2.3.1.41
   Decanoyl-ACP + Malonyl-acyl-carrierprotein- <=> 3-oxododecanoyl-acp + CO2 + ACP  (cytosol)
   Genes: rty:RT0750

16. 3-Oxo-Dodecanoyl-[Acyl-Carrier Protein] Reductase, EC 1.1.1.100, 2.3.1.85, 2.3.1.86
   NADP + D-3-Hydroxydodecanoyl-[acp] <=> NADPH + 3-oxododecanoyl-acp  (cytosol)
   Genes: rty:RT0748

17. 3-Oxoacyl-[Acyl-Carrier-Protein] Synthase Homolog, EC 2.3.1.-, 2.3.1.179, 2.3.1.41
   hexadecanoyl-acp + H+ + Malonyl-acyl-carrierprotein- <=> 3-Oxostearoyl-[acp] + CO2 + ACP  (cytosol)
   Genes: rty:RT0750

18. FabD, EC 2.3.1.39, 2.3.1.85, 2.3.1.86
   H+ + Malonyl-CoA + ACP <=> CoA + Malonyl-acyl-carrierprotein-  (cytosol)
   Genes: rty:RT0720

19. Trans Oct-2-Enoyl-[Acp] Reductase, EC 1.3.1.9, 2.3.1.86
   NAD + Octanoyl-ACP <=> NADH + H+ + (2E)-Octenoyl-[acp]  (cytosol)
   Genes: rty:RT0353

20. Fatty-Acid Synthase, EC 2.3.1.85, 2.3.1.86, 4.2.1.58
   D-3-Hydroxyhexanoyl-[acp] <=> (2E)-Hexenoyl-[acp] + H2O  (cytosol)
   Genes: rty:RT0007

21. Enoyl-[Acyl-Carrier-Protein] Reductase (Nadph) (N-C6:0), EC 1.3.1.10, 1.3.1.39, 2.3.1.85
   NADPH + H+ + (2E)-Hexenoyl-[acp] <=> NADP + Hexanoyl-ACP  (cytosol)
   Genes: rty:RT0353

22. Trans Hex-2-Enoyl-[Acp]-Reductase, EC 1.3.1.9, 2.3.1.86
   NAD + Hexanoyl-ACP <=> NADH + H+ + (2E)-Hexenoyl-[acp]  (cytosol)
   Genes: rty:RT0353

23. Fatty-Acid Synthase, EC 2.3.1.85, 2.3.1.86, 4.2.1.58
   (R)-3-Hydroxydecanoyl-[acyl-carrier protein] <=> (2E)-Decenoyl-[acp] + H2O + H+  (cytosol)
   Genes: rty:RT0007

24. 2enoyl-acp reductase (c10:0), EC 1.3.1.9, 2.3.1.86
   NAD + Decanoyl-ACP <=> NADH + 2 H+ + (2E)-Decenoyl-[acp]  (cytosol)
   Genes: rty:RT0353

25. Enoyl-[Acyl-Carrier-Protein] Reductase (Nadph) (N-C10:0), EC 1.3.1.10, 2.3.1.85
   NADPH + 2 H+ + (2E)-Decenoyl-[acp] <=> NADP + Decanoyl-ACP  (cytosol)
   Genes: rty:RT0353

26. Crotonoyl-[Acyl-Carrier-Protein] Hydratase, EC 4.2.1.58
   (R)-3-Hydroxybutanoyl-[acyl-carrier protein] <=> But-2-enoyl-[acyl-carrier protein] + H2O  (cytosol)
   Genes: rty:RT0007

27. 2enoyl-acp reductase (c4:0), EC 1.3.1.9, 2.3.1.86
   NAD + Butyryl-ACP <=> NADH + 2 H+ + But-2-enoyl-[acyl-carrier protein]  (cytosol)
   Genes: rty:RT0353

28. Enoyl-[Acyl-Carrier-Protein] Reductase (Nadph) (N-C4:0), EC 1.3.1.10
   NADPH + 2 H+ + But-2-enoyl-[acyl-carrier protein] <=> NADP + Butyryl-ACP  (cytosol)
   Genes: rty:RT0353

29. Fatty-Acid Synthase, EC 2.3.1.85, 2.3.1.86, 4.2.1.58
   D-3-Hydroxydodecanoyl-[acp] <=> (2E)-Dodecenoyl-[acp] + H2O  (cytosol)
   Genes: rty:RT0007

30. Trans Dodec-2-Enoyl-[Acp] Reductase, EC 1.3.1.9, 2.3.1.86
   NAD + Dodecanoyl-ACP <=> NADH + 2 H+ + (2E)-Dodecenoyl-[acp]  (cytosol)
   Genes: rty:RT0353

31. Enoyl-[Acyl-Carrier-Protein] Reductase (Nadph) (N-C12:0), EC 1.3.1.10, 1.3.1.39, 2.3.1.85
   NADPH + 2 H+ + (2E)-Dodecenoyl-[acp] <=> NADP + Dodecanoyl-ACP  (cytosol)
   Genes: rty:RT0353

32. Fatty-Acid Synthase, EC 2.3.1.85, 2.3.1.86, 4.2.1.59
   HMA <=> (2E)-Tetradecenoyl-[acp] + H2O  (cytosol)
   Genes: rty:RT0007

33. C-acyltransferase(decarboxylating, oxoacyl- and enoyl-reducing), EC 1.3.1.9, 2.3.1.86
   NAD + Myristoyl-ACP <=> NADH + 2 H+ + (2E)-Tetradecenoyl-[acp]  (cytosol)
   Genes: rty:RT0353

34. C-acyltransferase(decarboxylating, oxoacyl- and enoyl-reducing and, EC 1.3.1.10, 2.3.1.85
   NADP + Myristoyl-ACP <=> NADPH + 2 H+ + (2E)-Tetradecenoyl-[acp]  (cytosol)
   Genes: rty:RT0353

35. Fatty-Acid Synthase, EC 2.3.1.85, 2.3.1.86, 4.2.1.61
   R-3-hydroxypalmitoyl-acyl-carrierprotein- + 2 H+ <=> (2E)-Hexadecenoyl-[acp] + H2O  (cytosol)
   Genes: rty:RT0007

36. Hexadecanoyl-[Acyl-Carrier Protein:Malonyl-Coa, EC 1.3.1.10, 2.3.1.85
   NADPH + H+ + (2E)-Hexadecenoyl-[acp] <=> NADP + hexadecanoyl-acp  (cytosol)
   Genes: rty:RT0353

37. 2enoyl-acp reductase (c16:0), EC 1.3.1.9, 2.3.1.86
   NAD + hexadecanoyl-acp <=> NADH + H+ + (2E)-Hexadecenoyl-[acp]  (cytosol)
   Genes: rty:RT0353

38. Acyl-Coenzyme A Ligase, EC 6.2.1.3
   Palmitate + ATP + CoA => Palmitoyl-CoA + PPi + AMP + H+  (cytosol)
   Genes: ful:C4N20_00865

Genes: rty:RT0750, rty:RT0007, rty:RT0748, rty:RT0353, ful:C4N20_00865, rty:RT0720